One subsystem of bg11-EX_photon_e:706.676-11_a_sunrise_30Context_Model (extrevaro/e-merlin), a genome-scale metabolic model of an organism or community that the file does not name: 6 reactions and 7 genes.
The model file names no subsystems; reactions are grouped by the subsystem or pathway that their identifiers have in BiGG, VMH, KEGG or MetaCyc, so a group may be only a fragment of its pathway.

- ATP C10H12N5O13P3 + Adenosine 5'-phosphosulfate → ADP C10H12N5O10P2 + H+ + 3'-Phosphoadenylyl sulfate in the cytosol. Adenylyl-sulfate kinase (EC 2.7.1.25), encoded by SGL_RS03840.
- 3'-Phosphoadenylyl sulfate + Reduced thioredoxin → 2 H+ + Adenosine 3',5'-bisphosphate + Sulfite + Oxidized thioredoxin in the cytosol. Phosphoadenylyl-sulfate reductase (thioredoxin) (EC 1.8.4.8), encoded by SGL_RS03060.
- H2O + Adenosine 3',5'-bisphosphate → Phosphate + AMP C10H12N5O7P in the cytosol. 3',5'-bisphosphate nucleotidase (EC 3.1.3.7, 3.1.3.97), encoded by SGL_RS16880.
- Acetyl-CoA + L-Serine → CoA + O-Acetyl-L-serine in the cytosol. Serine O-acetyltransferase (EC 2.3.1.30), encoded by SGL_RS10115.
- O-Acetyl-L-serine + Hydrogen sulfide → H+ + Acetate + L-Cysteine in the cytosol. Cysteine synthase (EC 2.5.1.47, 2.5.1.65), encoded by SGL_RS02310 or SGL_RS06370.
- 2-Oxoglutarate + L-Cysteine ⇌ L-Glutamate + Mercaptopyruvate in the cytosol. Cysteine transaminase (EC 2.6.1.1, 2.6.1.3), encoded by SGL_RS13785.

Genes: SGL_RS03840, SGL_RS13785, SGL_RS02310, SGL_RS06370, SGL_RS03060, SGL_RS10115, SGL_RS16880

Subsystem: Cysteine Metabolism